AGORA2 Enterococcus faecalis C19315WT: Vitamin B12 metabolism
Organism: Enterococcus faecalis C19315WT
11 reactions and 1 gene.

- ATP + Cobinamide + H+ ⇌ Adenosyl cobinamide + triphosphate(5-) in the cytosol. Cobinamide adenyltransferase (EC 2.5.1.17), no gene assigned.
- Adenosyl cobinamide + ATP → Adenosyl cobinamide phosphate + ADP + H+ in the cytosol. Adenosyl cobinamide kinase (EC 2.7.1.156), no gene assigned.
- Adenosyl cobinamide phosphate + GTP + H+ → Adenosine-GDP-cobinamide + Diphosphate in the cytosol. Adenosyl cobinamide phosphate guanyltransferase (EC 2.7.1.156), no gene assigned.
- Adenosine-GDP-cobinamide + N1-(alpha-D-ribosyl)-5,6-dimethylbenzimidazole → Adenosylcobalamin + GMP + H+ in the cytosol. Adenosylcobalamin 5-phosphate synthase (EC 3.1.3.73), no gene assigned.
- 2 S-Adenosyl-L-methionine + Coproporphyrinogen III → 2 CO2 + 2 5-Deoxyadenosine + 2 L-methionine + Protoporphyrinogen IX in the cytosol. Oxygen Independent coproporphyrinogen-III oxidase (EC 1.3.99.22), no gene assigned.
- 3 Fumarate + Protoporphyrinogen IX → Protoporphyrin + 3 Succinate in the cytosol. protoporphyrinogen oxidase (anaerobic) (EC 1.3.3.4), no gene assigned.
- ATP + Cob(I)yrinate a,c diamide + H+ → Adenosyl cobyrinate diamide + triphosphate(5-) in the cytosol. cob(I)yrinic acid a,c-diamide adenosyltransferase (EC 2.5.1.17), encoded by 1151191.3.1526_31.peg.
- N1-(5-Phospho-alpha-D-ribosyl)-5,6-dimethylbenzimidazole + H2O → phosphate + N1-(alpha-D-ribosyl)-5,6-dimethylbenzimidazole in the cytosol. alpha-ribazole 5-phosphate phosphatase (EC 3.1.3.-), no gene assigned.
- 2 S-Adenosyl-L-methionine + Uroporphyrinogen III → 2 S-Adenosyl-L-homocysteine + dihydrosirohydrochlorin + H+ in the cytosol. uroporphyrinogen methyltransferase (EC 2.1.1.107), no gene assigned.
- dihydrosirohydrochlorin + NAD+ → H+ + NADH + sirohydrochlorin in the cytosol. sirohydrochlorin dehydrogenase (NAD) (EC 1.3.1.76, 2.1.1.107), no gene assigned.
- Fe2+ + sirohydrochlorin → 3 H+ + Siroheme in the cytosol. sirohydrochlorin ferrochelatase (EC 2.1.1.107, 1.3.1.76, 4.99.1.4), no gene assigned.